Cardiolipin Biosynthesis CL(i-15:0/i-16:0/18:2(9Z,11Z)/20:0) (SMP0517896, PW545366)

Organism: Mus musculus
Category: Metabolite Pathway / Metabolic
Propagated by homology from PW465354

Description:
Cardiolipin (CL) is an important component of the inner mitochondrial membrane where it constitutes about 20% of the total lipid composition. It is essential for the optimal function of numerous enzymes that are involved in mitochondrial energy metabolism (Wikipedia). Cardiolipin biosynthesis occurs mainly in the mitochondria, but there also exists an alternative synthesis route for CDP-diacylglycerol that takes place in the endoplasmic reticulum. This second route may supplement this pathway. All membrane-localized enzymes are coloured dark green in the image. First, dihydroxyacetone phosphate (or glycerone phosphate) from glycolysis is used by the cytosolic enzyme glycerol-3-phosphate dehydrogenase [NAD(+)] to synthesize sn-glycerol 3-phosphate. Second, the mitochondrial outer membrane enzyme glycerol-3-phosphate acyltransferase esterifies an acyl-group to the sn-1 position of sn-glycerol 3-phosphate to form 1-acyl-sn-glycerol 3-phosphate (lysophosphatidic acid or LPA). Third, the enzyme 1-acyl-sn-glycerol-3-phosphate acyltransferase converts LPA into phosphatidic acid (PA or 1,2-diacyl-sn-glycerol 3-phosphate) by esterifying an acyl-group to the sn-2 position of the glycerol backbone. PA is then transferred to the inner mitochondrial membrane to continue cardiolipin synthesis. Fourth, magnesium-dependent phosphatidate cytidylyltransferase catalyzes the conversion of PA into CDP-diacylglycerol. Fifth, CDP-diacylglycerol--glycerol-3-phosphate 3-phosphatidyltransferase synthesizes phosphatidylglycerophosphate (PGP). Sixth, phosphatidylglycerophosphatase and protein-tyrosine phosphatase dephosphorylates PGP to form phosphatidylglycerol (PG). Last, cardiolipin synthase catalyzes the synthesis of cardiolipin by transferring a phosphatidyl group from a second CDP-diacylglycerol to PG. It requires a divalent metal cation cofactor.

Reactions among these elements:
1. Dihydroxyacetone phosphate + NADH => Glycerol 3-phosphate + NAD; catalysed by Glycerol-3-phosphate dehydrogenase [NAD(+)], cytoplasmic (Gpd1)
2. Isopentadecanoyl-CoA + Glycerol 3-phosphate => Coenzyme A + LysoPA(i-15:0/0:0); catalysed by Glycerol-3-phosphate acyltransferase

Proteins:
Glycerol-3-phosphate dehydrogenase [NAD(+)], cytoplasmic (Gpd1, P13707); Glycerol-3-phosphate dehydrogenase [NAD(+)], cytoplasmic (Gpd1, Q5DTS5); 1-Acyl-sn-glycerol-3-phosphate acyltransferase epsilon (Agpat5, Q9D1E8); 1-acyl-sn-glycerol-3-phosphate acyltransferase epsilon (Agpat5, Q8CGN6); Phosphatidate cytidylyltransferase 2 (Cds2, Q99L43); Phosphatidate cytidylyltransferase 2 (Cds2, Q6NSU1); CDP-diacylglycerol--glycerol-3-phosphate 3-phosphatidyltransferase, mitochondrial (Pgs1, Q8BHF7); CDP-diacylglycerol--glycerol-3-phosphate 3-phosphatidyltransferase, mitochondrial (Pgs1, Q8R4R7); Phosphatidylglycerophosphatase and protein-tyrosine phosphatase 1 (Ptpmt1, Q66GT5); Phosphatidylglycerophosphatase and protein-tyrosine phosphatase 1 (Ptpmt1, Q9D622); Glycerol-3-phosphate acyltransferase; Cardiolipin synthase

Genes in the diagram:
Gpam, Crls1

Metabolites:
CDP-DG(i-15:0/i-16:0); Coenzyme A; Cytidine monophosphate; Cytidine triphosphate; Dihydroxyacetone phosphate; Glycerol 3-phosphate; Hydrogen Ion; Isohexadecanoyl-CoA; Isopentadecanoyl-CoA; LysoPA(i-15:0/0:0); NAD; NADH; PG(16:0/16:0); Phosphate; Pyrophosphate; Water

References:
PMID 3027100, PMID 3755721, PMID 3015943, PMID 1721057, PMID 16682971, PMID 16141072